Galactose metabolism in Lactobacillus helveticus DPC 4571
Subsystem of Lactobacillus helveticus DPC 4571 (Tjmoutinho/Lactobacillus), a genome-scale metabolic model of Lactobacillus helveticus DPC 4571. It holds 14 reactions and 13 genes.
The model file names no subsystems; reactions are grouped by the subsystem or pathway that their identifiers have in BiGG, VMH, KEGG or MetaCyc, so a group may be only a fragment of its pathway.

1. UTP:D-Tagatose 6-phosphate 1-phosphotransferase, EC 2.7.1.11
   UTP + D-Tagatose 6-phosphate <-> UDP + H+ + D-Tagatose 1,6-biphosphate  (cytosol)
   Genes: 405566_._6_._peg_._2207 or 405566_._6_._peg_._2208

2. CTP:D-Tagatose 6-phosphate 1-phosphotransferase, EC 2.7.1.11
   CTP + D-Tagatose 6-phosphate <-> H+ + CDP + D-Tagatose 1,6-biphosphate  (cytosol)
   Genes: 405566_._6_._peg_._2207 or 405566_._6_._peg_._2208

3. ATP:D-tagatose-6-phosphate 1-phosphotransferase, EC 2.7.1.11, 2.7.1.144, 2.7.1.56
   ATP + D-Tagatose 6-phosphate <-> ADP + H+ + D-Tagatose 1,6-biphosphate  (cytosol)
   Genes: 405566_._6_._peg_._1950 or 405566_._6_._peg_._1095 or (405566_._6_._peg_._2207 or 405566_._6_._peg_._2208) or 405566_._6_._peg_._1580

4. ITP:D-Tagatose 6-phosphate 1-phosphotransferase, EC 2.7.1.11
   ITP + D-Tagatose 6-phosphate <-> H+ + IDP + D-Tagatose 1,6-biphosphate  (cytosol)
   Genes: 405566_._6_._peg_._2207 or 405566_._6_._peg_._2208

5. UDPglucose 4-epimerase, EC 5.1.3.2
   UDP-glucose <-> UDP-galactose  (cytosol)
   Genes: 405566_._6_._peg_._1635

6. UDP-D-galactopyranose furanomutase, EC 5.4.99.9
   UDP-galactose <-> UDP-D-galacto-1,4-furanose  (cytosol)
   Genes: 405566_._6_._peg_._1894

7. UTP:alpha-D-galactose-1-phosphate uridylyltransferase, EC 2.7.7.10
   UTP + D-Galactose 1-phosphate <-> PPi + UDP-galactose  (cytosol)
   Genes: 405566_._6_._peg_._1579 or 405566_._6_._peg_._629

8. a-galactosidase (stachyose), EC 3.2.1.22
   H2O + Stachyose -> Galactose + Melitose  (cytosol)
   Genes: 405566_._6_._peg_._494 or 405566_._6_._peg_._495

9. melibiose galactohydrolase, EC 3.2.1.22
   H2O + Melibiose <-> D-Glucose + Galactose  (cytosol)
   Genes: 405566_._6_._peg_._494 or 405566_._6_._peg_._495

10. ATP:D-galactose 1-phosphotransferase, EC 2.7.1.6
   ATP + Galactose <-> ADP + H+ + D-Galactose 1-phosphate  (cytosol)
   Genes: 405566_._6_._peg_._1580

11. Raffinose galactohydrolase, EC 3.2.1.22
   H2O + Melitose -> Sucrose + Galactose  (cytosol)
   Genes: 405566_._6_._peg_._494 or 405566_._6_._peg_._495

12. sucrose glucohydrolase, EC 3.2.1.10, 3.2.1.20, 3.2.1.48
   H2O + Sucrose -> D-Glucose + D-Fructose  (cytosol)
   Genes: 405566_._6_._peg_._2120

13. 2-dehydro-3-deoxy-D-galactonate-6-phosphate D-glyceraldehyde-3-phosphate-lyase (pyruvate-forming), EC 4.1.2.21, 4.1.2.55
   2-Dehydro-3-deoxy-D-galactonate 6-phosphate <-> Pyruvate + Glyceraldehyde3-phosphate  (cytosol)
   Genes: 405566_._6_._peg_._1265

14. rxn03838, EC 3.2.1.22
   H2O + Manninotriose -> Galactose + Melibiose  (cytosol)
   Genes: 405566_._6_._peg_._494 or 405566_._6_._peg_._495